One subsystem of AGORA2 Klebsiella pneumoniae UHKPC27, a genome-scale metabolic model of Klebsiella pneumoniae UHKPC27, version 2.01: 19 reactions and 34 genes.
Reactions are grouped by the subsystem they have in other AGORA2 strains.

1. ATP phosphoribosyltransferase, EC 2.4.2.17
   ATP + 5-Phospho-alpha-D-ribose 1-diphosphate -> Diphosphate + 1-(5-Phosphoribosyl)-ATP  (cytoplasm)
   Genes: 1284813.3.4030_1.peg

2. phosphoribosyl-ATP pyrophosphatase, EC 3.6.1.31
   H2O + 1-(5-Phosphoribosyl)-ATP -> H+ + Diphosphate + 1-(5-Phosphoribosyl)-AMP  (cytoplasm)
   Genes: 1284813.3.4037_5_4.peg

3. phosphoribosyl-AMP cyclohydrolase, EC 3.5.4.19
   H2O + 1-(5-Phosphoribosyl)-AMP -> 1-(5-Phosphoribosyl)-5-[(5-phosphoribosylamino)methylideneamino]imidazole-4-carboxamide  (cytoplasm)
   Genes: 1284813.3.4037_5_4.peg

4. 1-(5-phosphoribosyl)-5-[(5-phosphoribosylamino)methylideneamino)imidazole-4-carboxamide isomerase, EC 5.3.1.16
   1-(5-Phosphoribosyl)-5-[(5-phosphoribosylamino)methylideneamino]imidazole-4-carboxamide <-> 5-[(5-phospho-1-deoxyribulos-1-ylamino)methylideneamino]-1-(5-phosphoribosyl)imidazole-4-carboxamide  (cytoplasm)
   Genes: 1284813.3.4035_6.peg

5. Imidazole-glycerol-3-phosphate synthase, EC 2.4.2.-
   L-glutamine + 5-[(5-phospho-1-deoxyribulos-1-ylamino)methylideneamino]-1-(5-phosphoribosyl)imidazole-4-carboxamide -> 5-Amino-1-(5-Phospho-D-ribosyl)imidazole-4-carboxamide + D-erythro-1-(Imidazol-4-yl)glycerol 3-phosphate + L-glutamate + H+  (cytoplasm)
   Genes: 1284813.3.4034_7.peg

6. imidazoleglycerol-phosphate dehydratase, EC 4.2.1.19
   D-erythro-1-(Imidazol-4-yl)glycerol 3-phosphate -> H2O + 3-(Imidazol-4-yl)-2-oxopropyl phosphate  (cytoplasm)
   Genes: 1284813.3.4033_11_8.peg

7. Histidinol-phosphate aminotransferase (EC 2.6.1.9)
   2-Oxoglutarate + L-Histidinol phosphate <-> L-glutamate + 3-(Imidazol-4-yl)-2-oxopropyl phosphate  (cytoplasm)
   Genes: 1284813.3.4032_9.peg

8. histidinol-phosphatase, EC 3.1.3.15
   H2O + L-Histidinol phosphate -> L-Histidinol + phosphate  (cytoplasm)
   Genes: 1284813.3.4033_11_8.peg

9. histidinol dehydrogenase, EC 1.1.1.23
   H2O + L-Histidinol + 2 NAD+ -> 3 H+ + L-histidine + 2 NADH  (cytoplasm)
   Genes: 1284813.3.4031_15.peg

10. Histidase, EC 4.3.1.3
   L-histidine -> Ammonium + Urocanate  (cytoplasm)
   Genes: WP_002895420.1 or HK58_RS10485

11. Urocanase, EC 4.2.1.49
   H2O + Urocanate -> 4-Imidazolone-5-propanoate  (cytoplasm)
   Genes: HK58_RS10480 or WP_004151699.1

12. Imidazolonepropionase, EC 3.5.2.7
   4-Imidazolone-5-propanoate + H2O -> N-Formimidoyl-L-glutamate + H+  (cytoplasm)
   Genes: WP_004151697.1 or HK58_RS10465

13. formimidoylglutamase, EC 3.5.3.8
   N-Formimidoyl-L-glutamate + H2O + H+ -> Formamide + L-glutamate  (cytoplasm)
   Genes: HK58_RS10470 or HK58_RS23615

14. Histidine Decarboxylase, EC 4.1.1.22, 4.1.1.28
   H+ + L-histidine -> CO2 + Histamine  (cytoplasm)
   Genes: HK58_RS10580 or WP_004151857.1

15. L-histidinol:NAD+ oxidoreductase
   L-Histidinol + NAD+ <-> H+ + L-Histidinal + NADH  (cytoplasm)
   Genes: HK58_RS06950 or WP_004152514.1 or HK58_RS06950 or WP_004152514.1

16. L-histidinal:NAD+ oxidoreductase
   H2O + L-Histidinal + NAD+ -> 2 H+ + L-histidine + NADH  (cytoplasm)
   Genes: WP_004152514.1 or HK58_RS06950 or WP_004152514.1 or HK58_RS06950

17. Imidazole Acetaldeyde Dehydrogenase, EC 1.2.1.3
   H2O + imidazole-4-acetaldehyde + NAD+ -> 2 H+ + imidazol-4-ylacetate + NADH  (cytoplasm)
   Genes: WP_004152003.1 or WP_004150814.1 or WP_004151568.1 or HK58_RS24745 or WP_004151035.1 or WP_004151810.1 or WP_004151779.1 or HK58_RS14520 or WP_002901243.1 or HK58_RS07435 or WP_002915818.1

18. iad[c] amidohydrolase, EC 3.5.1.4
   H2O + Indole-3-acetamide -> indole-3-acetate + Ammonium  (cytoplasm)
   Genes: HK58_RS11035 or HK58_RS17895

19. N-Formyl-L-aspartate amidohydrolase
   H2O + N-Formyl-L-aspartate <-> L-aspartate + Formate  (cytoplasm)
   Genes: HK58_RS22440 or WP_002898927.1

Genes: 1284813.3.4030_1.peg, HK58_RS10470, HK58_RS23615, WP_002895420.1, HK58_RS10485, HK58_RS10580, WP_004151857.1, 1284813.3.4031_15.peg, HK58_RS06950, WP_004152514.1, 1284813.3.4033_11_8.peg, 1284813.3.4032_9.peg, 1284813.3.4034_7.peg, WP_004152003.1, WP_004150814.1, WP_004151568.1, HK58_RS24745, WP_004151035.1, WP_004151810.1, WP_004151779.1, HK58_RS14520, WP_002901243.1, HK58_RS07435, WP_002915818.1, HK58_RS11035, HK58_RS17895, WP_004151697.1, HK58_RS10465, HK58_RS22440, WP_002898927.1, 1284813.3.4037_5_4.peg, 1284813.3.4035_6.peg, HK58_RS10480, WP_004151699.1

Subsystem: Histidine metabolism